AGORA2 Bacillus mycoides VDM022: Others
Organism: Bacillus mycoides VDM022
3 reactions and 5 genes.

reaction | equation | compartment | EC | gene rule | PMID
PRODTHLOX: NADPH protein-disulfide oxidoreductase | NADP+ + Protein dithiol ⇌ H+ + NADPH + Protein disulfide | cytosol | - | IKM_RS30050 | -
TPRDPCOAS: triphosphoribosyl-dephospho-CoA synthase | ATP + Dephospho-CoA + H+ ⇌ Adenine + 2-(5-triphosphoribosyl)-3-dephospho-CoA | cytosol | - | WP_002034907.1 or IKM_RS08315 or IKM_RS01180 | -
TRDOXOX: Peptide-methionine thioredoxin-disulfide S-oxidoreductase | H2O + Peptide-L-methionine + Oxidized thioredoxin ⇌ Peptide-L-methionine (R)-S-oxide + Reduced thioredoxin | cytosol | - | IKM_RS00590 | -